Cardiolipin Biosynthesis CL(16:0/18:1(9Z)/18:1(9Z)/20:4(5Z,8Z,11Z,14Z)) (SMP0098465, PW099488)

Organism: Drosophila melanogaster
Category: Metabolic

Description
Cardiolipin (CL) is an important component of the inner mitochondrial membrane where it constitutes about 20% of the total lipid composition. It is essential for the optimal function of numerous enzymes that are involved in mitochondrial energy metabolism (Wikipedia). Cardiolipin biosynthesis occurs mainly in the mitochondria, but there also exists an alternative synthesis route for CDP-diacylglycerol that takes place in the endoplasmic reticulum. This second route may supplement this pathway. All membrane-localized enzymes are coloured dark green in the image. First, dihydroxyacetone phosphate (or glycerone phosphate) from glycolysis is used by the cytosolic enzyme glycerol-3-phosphate dehydrogenase [NAD(+)] to synthesize sn-glycerol 3-phosphate. Second, the mitochondrial outer membrane enzyme glycerol-3-phosphate acyltransferase esterifies an acyl-group to the sn-1 position of sn-glycerol 3-phosphate to form 1-acyl-sn-glycerol 3-phosphate (lysophosphatidic acid or LPA). Third, the enzyme 1-acyl-sn-glycerol-3-phosphate acyltransferase converts LPA into phosphatidic acid (PA or 1,2-diacyl-sn-glycerol 3-phosphate) by esterifying an acyl-group to the sn-2 position of the glycerol backbone. PA is then transferred to the inner mitochondrial membrane to continue cardiolipin synthesis. Fourth, magnesium-dependent phosphatidate cytidylyltransferase catalyzes the conversion of PA into CDP-diacylglycerol. Fifth, CDP-diacylglycerol--glycerol-3-phosphate 3-phosphatidyltransferase synthesizes phosphatidylglycerophosphate (PGP). Sixth, phosphatidylglycerophosphatase and protein-tyrosine phosphatase dephosphorylates PGP to form phosphatidylglycerol (PG). Last, cardiolipin synthase catalyzes the synthesis of cardiolipin by transferring a phosphatidyl group from a second CDP-diacylglycerol to PG. It requires a divalent metal cation cofactor.

Proteins
Phosphatidate cytidylyltransferase (CdsA-RA, B6IDT4); BcDNA.GH07066 (mino, Q9Y137); 1-acyl-sn-glycerol-3-phosphate acyltransferase (Agpat1, Q9VYJ4); Glycerol-3-phosphate dehydrogenase [NAD(+)], cytoplasmic (Gpdh, Q9VML0); CDP-diacylglycerol--glycerol-3-phosphate 3-phosphatidyltransferase (PL D, Q9VE36); Phosphatidylglycerophosphatase and protein-tyrosine phosphatase 1 (PTPMT1, Q9VCI6); Probable cardiolipin synthase (CMP-forming) (CLS, Q9VBN4)

Metabolites
CDP-DG(16:0/18:1(9Z)); CDP-DG(18:1(9Z)/20:4(5Z,8Z,11Z,14Z)); CL(16:0/18:1(9Z)/18:1(9Z)/20:4(5Z,8Z,11Z,14Z)); Coenzyme A; Cytidine monophosphate; Cytidine triphosphate; Dihydroxyacetone phosphate; Glycerol 3-phosphate; Hydrogen Ion; LPA(16:0/0:0); NAD; NADH; Oleoyl-CoA; PA(16:0/18:1(9Z)); PG(16:0/18:1(9Z)); PGP(16:0/18:1(9Z)); Palmityl-CoA; Phosphate; Pyrophosphate; Water

Reactions and transport
1. NADH + Dihydroxyacetone phosphate + Hydrogen Ion => NAD + Glycerol 3-phosphate; catalysed by Glycerol-3-phosphate dehydrogenase [NAD(+)], cytoplasmic (Gpdh)
2. Palmityl-CoA + Glycerol 3-phosphate => Coenzyme A + LPA(16:0/0:0); catalysed by BcDNA.GH07066 (mino)
3. Oleoyl-CoA + LPA(16:0/0:0) => Coenzyme A + PA(16:0/18:1(9Z)); catalysed by 1-acyl-sn-glycerol-3-phosphate acyltransferase (Agpat1)
4. Transport: PA(16:0/18:1(9Z)) [Mitochondrial Outer Membrane] => PA(16:0/18:1(9Z)) [Mitochondrial Inner Membrane]
5. PA(16:0/18:1(9Z)) + Cytidine triphosphate => CDP-DG(16:0/18:1(9Z)) + Pyrophosphate; catalysed by Phosphatidate cytidylyltransferase (CdsA-RA); EC 2.7.7.41
6. CDP-DG(16:0/18:1(9Z)) + Glycerol 3-phosphate => Cytidine monophosphate + PGP(16:0/18:1(9Z)); catalysed by CDP-diacylglycerol--glycerol-3-phosphate 3-phosphatidyltransferase (PL D); EC 2.7.8.5
7. Water + PGP(16:0/18:1(9Z)) => PG(16:0/18:1(9Z)) + Phosphate; catalysed by Phosphatidylglycerophosphatase and protein-tyrosine phosphatase 1 (PTPMT1)
8. PG(16:0/18:1(9Z)) + CDP-DG(18:1(9Z)/20:4(5Z,8Z,11Z,14Z)) => CL(16:0/18:1(9Z)/18:1(9Z)/20:4(5Z,8Z,11Z,14Z)) + Cytidine monophosphate; catalysed by Probable cardiolipin synthase (CMP-forming) (CLS)

Linked pathways
Glycolysis via Dihydroxyacetone phosphate